Published model STM_v1_0: Inorganic Ion Transport and Metabolism
Organism: Salmonella enterica subsp. enterica serovar Typhimurium str. LT2
132 reactions and 82 genes.
The model file names no subsystems; reactions are grouped by the subsystem or pathway that their identifiers have in BiGG, VMH, KEGG or MetaCyc, so a group may be only a fragment of its pathway.

1. aerobactin reductase (ARBTNR1)
   2 Aerobactin + Flavin-adenine-dinucleotide-reduced -> 2 aerobactin-minus-Fe3 + Flavin-adenine-dinucleotide-oxidized + 2 Fe2 + 2 H  (cytosol)

2. aerobactin secretion to periplasm (ARBTNtpp)
   aerobactin-minus-Fe3 [cytosol] + H [periplasm] -> aerobactin-minus-Fe3 [periplasm] + H [cytosol]

3. aerobactin reductase (ARBTNR2)
   2 Aerobactin + Reduced-FMN -> 2 aerobactin-minus-Fe3 + 2 Fe2 + FMN + 2 H  (cytosol)

4. aerobactin reductase (ARBTNR3)
   2 Aerobactin + Reduced-riboflavin -> 2 aerobactin-minus-Fe3 + 2 Fe2 + 2 H + Riboflavin  (cytosol)

5. aerobactin Fe loading reaction spontaneous (ARBTNexs)
   aerobactin-minus-Fe3 + Fe3 -> Aerobactin  (extracellular)
   Genes: none (spontaneous)

6. calcium Ca2 transport out via proton antiport periplasm (CA2t3pp)
   Calcium [cytosol] + H [periplasm] -> Calcium [periplasm] + H [cytosol]
   Genes: chaA [STM1771]

7. calcium sodium antiporter 11 (CAt6pp)
   Calcium [cytosol] + Sodium [periplasm] <-> Calcium [periplasm] + Sodium [cytosol]
   Genes: yrbG [STM3314]

8. chloride transport out via proton antiport 21  periplasm (CLt3_2pp)
   2 Chloride [periplasm] + H [cytosol] -> 2 Chloride [cytosol] + H [periplasm]
   Genes: yadQ [STM0203] or STM1490

9. Cobalt Co2 ABC transporter periplasm (COBALT2abcpp)
   ATP [cytosol] + Co2 [cytosol] + H2O [cytosol] -> ADP [cytosol] + Co2 [periplasm] + H [cytosol] + Phosphate [cytosol]
   Genes: zntA [STM3576]

10. cobalt Co2 transport out via proton antiport periplasm (COBALT2t3pp)
   Co2 [cytosol] + H [periplasm] -> Co2 [periplasm] + H [cytosol]
   Genes: yiiP [STM4061] or ybgR [STM0758]

11. cobalt transport in via permease no H (COBALT2tpp)
   Co2 [periplasm] -> Co2 [cytosol]
   Genes: ygiE [STM3190] or corA [STM3952]

12. coprogen Fe III  reductase (CPGNR1)
   2 coprogen + Flavin-adenine-dinucleotide-reduced -> 2 coprogen-unloaded-no-Fe-III- + Flavin-adenine-dinucleotide-oxidized + 2 Fe2 + 2 H  (cytosol)

13. coprogen unloaded secretion (CPGNUtpp)
   coprogen-unloaded-no-Fe-III- [cytosol] + H [periplasm] -> coprogen-unloaded-no-Fe-III- [periplasm] + H [cytosol]

14. coprogen unloaded secretion extracellular (CPGNUtex)
   coprogen-unloaded-no-Fe-III- [periplasm] + H [periplasm] -> coprogen-unloaded-no-Fe-III- [extracellular] + H [cytosol]

15. coprogen Fe loading reaction spontaneaous (CPGNexs)
   coprogen-unloaded-no-Fe-III- + Fe3 -> coprogen  (extracellular)
   Genes: none (spontaneous)

16. coprogen Fe III  reductase (CPGNR2)
   2 coprogen + Reduced-FMN -> 2 coprogen-unloaded-no-Fe-III- + 2 Fe2 + FMN + 2 H  (cytosol)

17. coprogen Fe III  reductase (CPGNR3)
   2 coprogen + Reduced-riboflavin -> 2 coprogen-unloaded-no-Fe-III- + 2 Fe2 + 2 H + Riboflavin  (cytosol)

18. Copper Cu 1 ABC transporter periplasm (CU1abcpp), EC 3.6.3.54
   ATP [cytosol] + Cu [cytosol] + H2O [cytosol] -> ADP [cytosol] + Cu [periplasm] + H [cytosol] + Phosphate [cytosol]
   Genes: copA [STM0498]

19. Cuprous Oxidase Cu1 (CU1Opp), EC 1.16.3
   4 Cu + 4 H + O2 -> 4 Cu2 + 2 H2O  (periplasm)
   Genes: cueO [STM0168]

20. copper transport in via permease no H (CU2tpp)
   Cu2 [periplasm] -> Cu2 [cytosol]
   Genes: ygiE [STM3190]

21. Copper Cu2 ABC transporter periplasm (CU2abcpp), EC 3.6.3, 3.6.3.4
   ATP [cytosol] + Cu2 [cytosol] + H2O [cytosol] -> ADP [cytosol] + Cu2 [periplasm] + H [cytosol] + Phosphate [cytosol]
   Genes: zntA [STM3576]

22. Gold Au 1 ABC transporter periplasm (AU1abcpp)
   ATP [cytosol] + Gold-Au [cytosol] + H2O [cytosol] -> ADP [cytosol] + Gold-Au [periplasm] + H [cytosol] + Phosphate [cytosol]
   Genes: STM0353

23. Cyanide sulfurtransferase periplasmic (CYANSTpp), EC 2.8.1.1
   Hydrogen-cyanide + Thiosulfate -> H + Sulfite + Thiocyanate  (periplasm)
   Genes: pspE [STM1686]

24. iron II transport in via proton symport periplasm (FE2t2pp)
   Fe2 [periplasm] + H [periplasm] -> Fe2 [cytosol] + H [cytosol]
   Genes: mntH [STM2408]

25. iron 2 transport in via permease no H (FE2tpp)
   Fe2 [periplasm] -> Fe2 [cytosol]
   Genes: ygiE [STM3190]

26. ferric 2 3 dihydroxybenzoylserine transport via ABC system periplasm (FE3DHBZSabcpp)
   ATP [cytosol] + 2-3-dihydroxybenzoylserine-Fe-III [periplasm] + H2O [cytosol] -> ADP [cytosol] + 2-3-dihydroxybenzoylserine-Fe-III [cytosol] + H [cytosol] + Phosphate [cytosol]
   Genes: fepB [STM0594] and fepC [STM0590] and fepD [STM0592] and fepG [STM0591]

27. release of Fe III from ferric 2 3 dihydroxybenzoylserine (FE3DHBZR)
   2-3-dihydroxybenzoylserine-Fe-III -> 2-3-dihydroxybenzoylserine + Fe3  (cytosol)

28. ferrichrome transport via ABC system periplasm (FECRMabcpp), EC 3.6.3.34
   ATP [cytosol] + Ferrichrome [periplasm] + H2O [cytosol] -> ADP [cytosol] + Ferrichrome [cytosol] + H [cytosol] + Phosphate [cytosol]
   Genes: fhuB [STM0194] and fhuC [STM0192] and fhuD [STM0193]

29. Ferrichrome reductase (FECRMR1)
   Flavin-adenine-dinucleotide-reduced + 2 Ferrichrome -> Flavin-adenine-dinucleotide-oxidized + 2 Fe2 + 2 Ferrichrome-minus-Fe-III + 2 H  (cytosol)

30. ferrichrome minus Fe secretion to periplasm (FECRMUtpp)
   Ferrichrome-minus-Fe-III [cytosol] + H [periplasm] -> Ferrichrome-minus-Fe-III [periplasm] + H [cytosol]

31. ferrichrome minus Fe secretion to extracellular (FECRMUtex)
   Ferrichrome-minus-Fe-III [periplasm] + H [periplasm] -> Ferrichrome-minus-Fe-III [extracellular] + H [cytosol]

32. ferrichrome Fe III loading reaction spontaneous (FECRMexs)
   Fe3 + Ferrichrome-minus-Fe-III -> Ferrichrome  (extracellular)
   Genes: none (spontaneous)

33. Ferrichrome reductase (FECRMR2)
   2 Ferrichrome + Reduced-FMN -> 2 Fe2 + 2 Ferrichrome-minus-Fe-III + FMN + 2 H  (cytosol)

34. Ferrichrome reductase (FECRMR3)
   2 Ferrichrome + Reduced-riboflavin -> 2 Fe2 + 2 Ferrichrome-minus-Fe-III + 2 H + Riboflavin  (cytosol)

35. Fe enterobactin transport via ABC system periplasm (FEENTERabcpp), EC 3.6.3.34
   ATP [cytosol] + Fe-enterobactin [periplasm] + H2O [cytosol] -> ADP [cytosol] + Fe-enterobactin [cytosol] + H [cytosol] + Phosphate [cytosol]
   Genes: fepB [STM0594] and fepC [STM0590] and fepD [STM0592] and fepG [STM0591]

36. Fe enterobactin reduction Fe III unloading (FEENTERR1)
   Flavin-adenine-dinucleotide-reduced + 2 Fe-enterobactin -> 2 Enterochelin + Flavin-adenine-dinucleotide-oxidized + 2 Fe2 + 2 H  (cytosol)
   Genes: fes [STM0586]

37. enterobactin hydrolase (ENTERH)
   Enterochelin + H2O -> 2-3-dihydroxybenzoylserine trimer  (cytosol)
   Genes: iroD [STM2775] or fes [STM0586]

38. 23DHBS polymer hydrolase (DHBZS3H)
   2-3-dihydroxybenzoylserine trimer + H2O -> 2-3-dihydroxybenzoylserine dimer + 2-3-dihydroxybenzoylserine  (cytosol)
   Genes: iroD [STM2775] or fes [STM0586]

39. 23DHBS polymer hydrolase (DHBZS2H)
   2-3-dihydroxybenzoylserine dimer + H2O -> 2 2-3-dihydroxybenzoylserine  (cytosol)
   Genes: iroD [STM2775] or fes [STM0586]

40. Glycosyl transferase (ENTERGLCT1)
   Enterochelin + UDPglucose -> Enterobactin monoglycosylated + H + UDP  (cytosol)
   Genes: iroB [STM2773]

41. Glycosyl transferase (ENTERGLCT2)
   Enterobactin monoglycosylated + UDPglucose -> H + Salmochelin-S4 + UDP  (cytosol)
   Genes: iroB [STM2773]

42. Fe enterobactin reduction Fe III unloading (FEENTERR2)
   2 Fe-enterobactin + Reduced-FMN -> 2 Enterochelin + 2 Fe2 + FMN + 2 H  (cytosol)
   Genes: fes [STM0586]

43. Fe enterobactin reduction Fe III unloading (FEENTERR3)
   2 Fe-enterobactin + Reduced-riboflavin -> 2 Enterochelin + 2 Fe2 + 2 H + Riboflavin  (cytosol)
   Genes: fes [STM0586]

44. enterobactin Fe III binding spontaneous (FEENTERexs)
   Enterochelin + Fe3 -> Fe-enterobactin  (extracellular)
   Genes: none (spontaneous)

45. ferroxamine transport via ABC system periplasm (FEOXAMabcpp)
   ATP [cytosol] + Generic ferrioxamine-Fe-III [periplasm] + H2O [cytosol] -> ADP [cytosol] + Generic ferrioxamine-Fe-III [cytosol] + H [cytosol] + Phosphate [cytosol]
   Genes: fhuB [STM0194] and fhuC [STM0192] and fhuD [STM0193]

46. ferroxamine reductase (FEOXAMR1)
   Flavin-adenine-dinucleotide-reduced + 2 Generic ferrioxamine-Fe-III -> Flavin-adenine-dinucleotide-oxidized + 2 Fe2 + 2 Generic ferrioxamine + 2 H  (cytosol)
   Genes: ubiB [STM3979]

47. ferroxamine minus Fe3 secretion to periplasm (FEOXAMUtpp)
   Generic ferrioxamine [cytosol] + H [periplasm] -> Generic ferrioxamine [periplasm] + H [cytosol]

48. ferroxamine minus Fe3 secretion to extracellular (FEOXAMUtex)
   Generic ferrioxamine [periplasm] + H [periplasm] -> Generic ferrioxamine [extracellular] + H [cytosol]

49. ferroxamine Fe3 loading reaction spontaneous (FEOXAMexs)
   Fe3 + Generic ferrioxamine -> Generic ferrioxamine-Fe-III  (extracellular)
   Genes: none (spontaneous)

50. ferroxamine reductase (FEOXAMR2)
   2 Generic ferrioxamine-Fe-III + Reduced-FMN -> 2 Fe2 + 2 Generic ferrioxamine + FMN + 2 H  (cytosol)
   Genes: ubiB [STM3979]

51. ferroxamine reductase (FEOXAMR3)
   2 Generic ferrioxamine-Fe-III + Reduced-riboflavin -> 2 Fe2 + 2 Generic ferrioxamine + 2 H + Riboflavin  (cytosol)
   Genes: ubiB [STM3979]

52. ferroxidase (FEROpp), EC 1.16.3.1
   4 Fe2 + 4 H + O2 -> 4 Fe3 + 2 H2O  (periplasm)
   Genes: cueO [STM0168]

53. Hydrogen sulfide oxidation (H2SO)
   Hydrogen-sulfide + 2 O2 -> 2 H + Sulfate  (cytosol)

54. Mercury Hg2 ABC transporter periplasm (HG2abcpp)
   ATP [cytosol] + H2O [cytosol] + Hg2 [cytosol] -> ADP [cytosol] + H [cytosol] + Hg2 [periplasm] + Phosphate [cytosol]
   Genes: zntA [STM3576]

55. magnesium Mg2 transport inout via proton antiport periplasm (MG2t3_2pp)
   2 H [cytosol] + magnesium [periplasm] <-> 2 H [periplasm] + magnesium [cytosol]

56. magnesium 2 transport in via diffusion (MG2tpp)
   magnesium [periplasm] -> magnesium [cytosol]
   Genes: corA [STM3952]

57. molybdate transport via ABC system periplasm (MOBDabcpp), EC 3.6.3.29
   ATP [cytosol] + H2O [cytosol] + Molybdate-MoO4 [periplasm] -> ADP [cytosol] + H [cytosol] + Molybdate-MoO4 [cytosol] + Phosphate [cytosol]
   Genes: (cysA [STM2441] and cysP [STM2444] and cysU [STM2443] and cysW [STM2442]) or (modA [STM0781] and modB [STM0782] and modC [STM0783]) or (cysA [STM2441] and cysU [STM2443] and cysW [STM2442] and sbp [STM4063])

58. nitrious oxide transport diffusion (N2Otpp)
   Nitrous-oxide [periplasm] <-> Nitrous-oxide [cytosol]
   Genes: none (spontaneous)

59. sodium proton antiporter HNA is 15  periplasm (NAt3_1p5pp)
   3 H [periplasm] + 2 Sodium [cytosol] -> 3 H [cytosol] + 2 Sodium [periplasm]
   Genes: nhaB [STM1806]

60. sodium proton antiporter HNA is 2  periplasm (NAt3_2pp)
   2 H [periplasm] + Sodium [cytosol] -> 2 H [cytosol] + Sodium [periplasm]
   Genes: nhaA [STM0039]

61. ammonia reversible transport periplasm (NH4tpp)
   Ammonium [periplasm] <-> Ammonium [cytosol]
   Genes: amtB [STM0463] (can also be spontaneous)

62. NO transport diffusion (NOtpp)
   Nitric-oxide [periplasm] <-> Nitric-oxide [cytosol]
   Genes: none (spontaneous)

63. o2 transport via diffusion periplasm (O2tpp)
   O2 [periplasm] <-> O2 [cytosol]
   Genes: none (spontaneous)

64. phosphate reversible transport via symport periplasm (PIt2rpp)
   H [periplasm] + Phosphate [periplasm] <-> H [cytosol] + Phosphate [cytosol]
   Genes: pitA [STM3589]

65. phosphate transport via ABC system uptake periplasm (PIuabcpp), EC 3.6.3.27
   ATP [cytosol] + H2O [cytosol] + Phosphate [periplasm] -> ADP [cytosol] + H [cytosol] + 2 Phosphate [cytosol]
   Genes: pstA [STM3855] and pstB [STM3854] and pstC [STM3856] and pstS [STM3857]

66. SO2 transport via diffusion periplasm (SO2tpp)
   sulfur-dioxide [periplasm] <-> sulfur-dioxide [cytosol]
   Genes: none (spontaneous)

67. sulfate transport via ABC system periplasm (SULabcpp), EC 3.6.3.25
   ATP [cytosol] + H2O [cytosol] + Sulfate [periplasm] -> ADP [cytosol] + H [cytosol] + Phosphate [cytosol] + Sulfate [cytosol]
   Genes: (cysA [STM2441] and cysU [STM2443] and cysW [STM2442] and sbp [STM4063]) or (modA [STM0781] and modB [STM0782] and modC [STM0783]) or (cysA [STM2441] and cysP [STM2444] and cysU [STM2443] and cysW [STM2442])

68. thiosulfate transport via ABC system periplasm (TSULabcpp), EC 3.6.3.25
   ATP [cytosol] + H2O [cytosol] + Thiosulfate [periplasm] -> ADP [cytosol] + H [cytosol] + Phosphate [cytosol] + Thiosulfate [cytosol]
   Genes: (cysA [STM2441] and cysP [STM2444] and cysU [STM2443] and cysW [STM2442]) or (cysA [STM2441] and cysU [STM2443] and cysW [STM2442] and sbp [STM4063])

69. tungstate transport via ABC system periplasm (TUNGSabcpp), EC 3.6.3.55
   ATP [cytosol] + H2O [cytosol] + tungstate [periplasm] -> ADP [cytosol] + H [cytosol] + Phosphate [cytosol] + tungstate [cytosol]
   Genes: modA [STM0781] and modB [STM0782] and modC [STM0783]

70. cobalt II transport via ABC system periplasm I (Cobalt2abcppI)
   ATP [cytosol] + Co2 [periplasm] + H2O [cytosol] -> ADP [cytosol] + Co2 [cytosol] + H [cytosol] + Phosphate [cytosol]
   Genes: cbiM [STM2023] and cbiN [STM2022] and cboQ [STM2021] and cbiO [STM2020]

71. Salmochelin S4 Fe III transport via ABC system periplasm (SALCHS4FEabcpp)
   ATP [cytosol] + H2O [cytosol] + Salmochelin-S4-Fe-III [periplasm] -> ADP [cytosol] + H [cytosol] + Phosphate [cytosol] + Salmochelin-S4-Fe-III [cytosol]
   Genes: fepB [STM0594] and fepC [STM0590] and fepD [STM0592] and fepG [STM0591]

72. Salmochelin S4 Fe III reduction Fe III unloading (SALCHS4FER1)
   Flavin-adenine-dinucleotide-reduced + 2 Salmochelin-S4-Fe-III -> Flavin-adenine-dinucleotide-oxidized + 2 Fe2 + 2 H + 2 Salmochelin-S4  (cytosol)
   Genes: iroD [STM2775]

73. Salmochelin S4 Fe III reduction Fe III unloading (SALCHS4FER2)
   Reduced-FMN + 2 Salmochelin-S4-Fe-III -> 2 Fe2 + FMN + 2 H + 2 Salmochelin-S4  (cytosol)
   Genes: iroD [STM2775]

74. Salmochelin S4 Fe III reduction Fe III unloading (SALCHS4FER3)
   Reduced-riboflavin + 2 Salmochelin-S4-Fe-III -> 2 Fe2 + 2 H + Riboflavin + 2 Salmochelin-S4  (cytosol)
   Genes: iroD [STM2775]

75. Salmochelin S4 transport secretion periplasm (SALCHS4tex)
   H [periplasm] + Salmochelin-S4 [periplasm] -> H [cytosol] + Salmochelin-S4 [extracellular]

76. Salmochelin S4 Fe III binding spontaneous (SALCHS4FEexs)
   Fe3 + Salmochelin-S4 -> Salmochelin-S4-Fe-III  (extracellular)
   Genes: none (spontaneous)

77. iron II transport via ABC system periplasm (FE2abcpp)
   ATP [cytosol] + Fe2 [periplasm] + H2O [cytosol] -> ADP [cytosol] + Fe2 [cytosol] + H [cytosol] + Phosphate [cytosol]
   Genes: feoB [STM3506] or (sitA [STM2861] and sitB [STM2862] and sitC [STM2863] and sitD [STM2864])

78. Magnesium Mg2 ABC transporter ubtake periplasm (MG2uabcpp), EC 3.6.3.2
   ATP [cytosol] + H2O [cytosol] + magnesium [periplasm] -> ADP [cytosol] + H [cytosol] + magnesium [cytosol] + Phosphate [cytosol]
   Genes: mgtA [STM4456] or mgtB [STM3763]

79. sodium transport out via proton antiport cytoplasm to periplasm (NAt3pp)
   H [periplasm] + Sodium [cytosol] -> H [cytosol] + Sodium [periplasm]
   Genes: mdfA [STM0866] or chaA [STM1771] or STM1556

80. enterobactin hydrolase (ENTERHpp)
   Enterochelin [periplasm] + H2O [cytosol] -> 2-3-dihydroxybenzoylserine trimer [periplasm]
   Genes: iroE [STM2776]

81. 23dhbsz secretion (DHBSZ3tex)
   2-3-dihydroxybenzoylserine trimer [periplasm] -> 2-3-dihydroxybenzoylserine trimer [extracellular]

82. 23dhbsz3 Fe III sequestration (DHBSZ3FEexs)
   2-3-dihydroxybenzoylserine trimer + Fe3 -> 2-3-dihydroxybenzoylserine trimer-Fe-III  (extracellular)
   Genes: none (spontaneous)

83. 23dhbsz3  Fe III import (DHBSZ3FEtonex)
   2-3-dihydroxybenzoylserine trimer-Fe-III [extracellular] + H [periplasm] -> 2-3-dihydroxybenzoylserine trimer-Fe-III [periplasm] + H [cytosol]
   Genes: (cirA [STM2199] or fepA [STM0585] or iroN [STM2777]) and (tonB [STM1737] and exbB [STM3159] and exbD [STM3158])

84. 23dhbsz3 Fe III transport via ABC system periplasm (DHBSZ3FEabcpp)
   ATP [cytosol] + 2-3-dihydroxybenzoylserine trimer-Fe-III [periplasm] + H2O [cytosol] -> ADP [cytosol] + 2-3-dihydroxybenzoylserine trimer-Fe-III [cytosol] + H [cytosol] + Phosphate [cytosol]

85. fe3dhbzs3 Fe III reduction and offloading (FEDHBZS3R1)
   Flavin-adenine-dinucleotide-reduced + 2 2-3-dihydroxybenzoylserine trimer-Fe-III -> 2 2-3-dihydroxybenzoylserine trimer + Flavin-adenine-dinucleotide-oxidized + 2 Fe2 + 2 H  (cytosol)
   Genes: iroD [STM2775] or fes [STM0586]

86. fe3dhbzs3 Fe III reduction and offloading (FEDHBZS3R2)
   2 2-3-dihydroxybenzoylserine trimer-Fe-III + Reduced-FMN -> 2 2-3-dihydroxybenzoylserine trimer + 2 Fe2 + FMN + 2 H  (cytosol)
   Genes: iroD [STM2775] or fes [STM0586]

87. fe3dhbzs3 Fe III reduction and offloading (FEDHBZS3R3)
   2 2-3-dihydroxybenzoylserine trimer-Fe-III + Reduced-riboflavin -> 2 2-3-dihydroxybenzoylserine trimer + 2 Fe2 + 2 H + Riboflavin  (cytosol)
   Genes: iroD [STM2775] or fes [STM0586]

88. salmochelin s4 hydrolase (SALCHS4Hpp)
   H2O + Salmochelin-S4 -> Salmochelin-S2  (periplasm)
   Genes: iroE [STM2776]

89. Salmochelin s2 secretion (SALCHS2tex)
   Salmochelin-S2 [periplasm] -> Salmochelin-S2 [extracellular]

90. Salmochelin s2 Fe III sequestration (SALCHS2FEexs)
   Fe3 + Salmochelin-S2 -> Salmochelin-S2-Fe-III  (extracellular)
   Genes: none (spontaneous)

91. Salmochelin s2 Fe III import (SALCHS2FEtonex)
   H [periplasm] + Salmochelin-S2-Fe-III [extracellular] -> H [cytosol] + Salmochelin-S2-Fe-III [periplasm]
   Genes: iroN [STM2777]

92. Salmochelin s2 Fe III transport via ABC system periplasm (SALCHS2FEabcpp)
   ATP [cytosol] + H2O [cytosol] + Salmochelin-S2-Fe-III [periplasm] -> ADP [cytosol] + H [cytosol] + Phosphate [cytosol] + Salmochelin-S2-Fe-III [cytosol]
   Genes: fepB [STM0594] and fepC [STM0590] and fepD [STM0592] and fepG [STM0591]

93. salmochelin s2 Fe III reduction and offloading (SALCHS2FER1)
   Flavin-adenine-dinucleotide-reduced + 2 Salmochelin-S2-Fe-III -> Flavin-adenine-dinucleotide-oxidized + 2 Fe2 + 2 H + 2 Salmochelin-S2  (cytosol)
   Genes: iroD [STM2775]

94. Salmochelin s2 hydrolase (SALCHS2H)
   H2O + Salmochelin-S2 -> Salmochelin-S1 + Salmochelin-SX  (cytosol)
   Genes: iroD [STM2775]

95. Salmochelin s1 hydrolase (SALCHS1H)
   H2O + Salmochelin-S1 -> 2-3-dihydroxybenzoylserine + Salmochelin-SX  (cytosol)
   Genes: iroD [STM2775]

96. salmochelin s2 Fe III reduction and offloading (SALCHS2FER2)
   Reduced-FMN + 2 Salmochelin-S2-Fe-III -> 2 Fe2 + FMN + 2 H + 2 Salmochelin-S2  (cytosol)
   Genes: iroD [STM2775]

97. salmochelin s2 Fe III reduction and offloading (SALCHS2FER3)
   Reduced-riboflavin + 2 Salmochelin-S2-Fe-III -> 2 Fe2 + 2 H + Riboflavin + 2 Salmochelin-S2  (cytosol)
   Genes: iroD [STM2775]

98. salmochelin s4 fe3 hydrolase (SALCHS4FEHpp)
   H2O + Salmochelin-S4-Fe-III -> Salmochelin-S2-Fe-III  (periplasm)
   Genes: iroE [STM2776]

99. Ferrioxamine Fe III reduction and offloading (FEROXBFER1)
   Flavin-adenine-dinucleotide-reduced + 2 Ferrioxamine-B-fe -> Flavin-adenine-dinucleotide-oxidized + 2 Fe2 + 2 Ferrioxamine-B + 2 H  (cytosol)
   Genes: ubiB [STM3979]

100. Ferrioxamine Fe III reduction and offloading (FEROXBFER2)
   2 Ferrioxamine-B-fe + Reduced-FMN -> 2 Fe2 + 2 Ferrioxamine-B + FMN + 2 H  (cytosol)
   Genes: ubiB [STM3979]

101. Ferrioxamine Fe III reduction and offloading (FEROXBFER3)
   2 Ferrioxamine-B-fe + Reduced-riboflavin -> 2 Fe2 + 2 Ferrioxamine-B + 2 H + Riboflavin  (cytosol)
   Genes: ubiB [STM3979]

102. Ferrioxamine Fe III reduction and offloading (FEROXEFER1)
   Flavin-adenine-dinucleotide-reduced + 2 Ferrioxamine-E-fe -> Flavin-adenine-dinucleotide-oxidized + 2 Fe2 + 2 Ferrioxamine-E + 2 H  (cytosol)
   Genes: ubiB [STM3979]

103. Ferrioxamine Fe III reduction and offloading (FEROXEFER2)
   2 Ferrioxamine-E-fe + Reduced-FMN -> 2 Fe2 + 2 Ferrioxamine-E + FMN + 2 H  (cytosol)
   Genes: ubiB [STM3979]

104. Ferrioxamine Fe III reduction and offloading (FEROXEFER3)
   2 Ferrioxamine-E-fe + Reduced-riboflavin -> 2 Fe2 + 2 Ferrioxamine-E + 2 H + Riboflavin  (cytosol)
   Genes: ubiB [STM3979]

105. Ferrioxamine Fe III reduction and offloading (FEROXGFER1)
   Flavin-adenine-dinucleotide-reduced + 2 Ferrioxamine-G-fe -> Flavin-adenine-dinucleotide-oxidized + 2 Fe2 + 2 Ferrioxamine-G + 2 H  (cytosol)
   Genes: ubiB [STM3979]

106. Ferrioxamine Fe III reduction and offloading (FEROXGFER2)
   2 Ferrioxamine-G-fe + Reduced-FMN -> 2 Fe2 + 2 Ferrioxamine-G + FMN + 2 H  (cytosol)
   Genes: ubiB [STM3979]

107. Ferrioxamine Fe III reduction and offloading (FEROXGFER3)
   2 Ferrioxamine-G-fe + Reduced-riboflavin -> 2 Fe2 + 2 Ferrioxamine-G + 2 H + Riboflavin  (cytosol)
   Genes: ubiB [STM3979]

108. ferric hydroxamate transport via ABC system periplasm (FE3HOXabcpp)
   ATP [cytosol] + Fe-III-hydroxamate [periplasm] + H2O [cytosol] -> ADP [cytosol] + Fe-III-hydroxamate [cytosol] + H [cytosol] + Phosphate [cytosol]
   Genes: fhuB [STM0194] and fhuC [STM0192] and fhuD [STM0193]

109. Fe III hydroxamate reductase (FE3HOXR1)
   Flavin-adenine-dinucleotide-reduced + 2 Fe-III-hydroxamate -> Flavin-adenine-dinucleotide-oxidized + 2 Fe2 + 2 Fe-III-hydoxamate-unloaded + 2 H  (cytosol)

110. Fe III hydroxamate unloaded secretion (FE3HOXUtex)
   Fe-III-hydoxamate-unloaded [cytosol] + H [periplasm] -> Fe-III-hydoxamate-unloaded [periplasm] + H [cytosol]

111. Fe III hydroxamate unloaded secretion extracellular (FE3HOXUtpp)
   Fe-III-hydoxamate-unloaded [periplasm] + H [periplasm] -> Fe-III-hydoxamate-unloaded [extracellular] + H [cytosol]

112. Fe III hydroxamate Fe loading reaction spontaneaous (FE3HOXexs)
   Fe3 + Fe-III-hydoxamate-unloaded -> Fe-III-hydroxamate  (extracellular)
   Genes: none (spontaneous)

113. Fe III hydroxamate reductase (FE3HOXR2)
   2 Fe-III-hydroxamate + Reduced-FMN -> 2 Fe2 + 2 Fe-III-hydoxamate-unloaded + FMN + 2 H  (cytosol)

114. Fe III hydroxamate reductase (FE3HOXR3)
   2 Fe-III-hydroxamate + Reduced-riboflavin -> 2 Fe2 + 2 Fe-III-hydoxamate-unloaded + 2 H + Riboflavin  (cytosol)

115. Cadmium Cd2 ABC transporter periplasm (CD2abcpp), EC 3.6.3.3, 3.6.3.46
   ATP [cytosol] + Cadmium [cytosol] + H2O [cytosol] -> ADP [cytosol] + Cadmium [periplasm] + H [cytosol] + Phosphate [cytosol]
   Genes: zntA [STM3576]

116. cadmium 2 transport in via permease no H (CD2tpp)
   Cadmium [periplasm] -> Cadmium [cytosol]
   Genes: ygiE [STM3190]

117. cadmium Cd2 transport out via proton antiport periplasm (CD2t3pp)
   Cadmium [cytosol] + H [periplasm] -> Cadmium [periplasm] + H [cytosol]
   Genes: ybgR [STM0758] or yiiP [STM4061]

118. Potassium ABC transporter periplasm (Kabcpp), EC 3.6.3.10, 3.6.3.12
   ATP [cytosol] + H2O [cytosol] + potassium [periplasm] -> ADP [cytosol] + H [cytosol] + potassium [cytosol] + Phosphate [cytosol]
   Genes: kdpA [STM0706] and kdpB [STM0705] and kdpC [STM0704]

119. potassium transport out via proton antiport periplasm (Kt3pp)
   H [periplasm] + potassium [cytosol] -> H [cytosol] + potassium [periplasm]
   Genes: kefB [STM3457] or kefC [STM0086] or chaA [STM1771] or mdfA [STM0866]

120. potassium transport in via proton symport periplasm (Kt2pp)
   H [periplasm] + potassium [periplasm] -> H [cytosol] + potassium [cytosol]
   Genes: kup [STM3880] or (sapD [STM1695] and trkA [STM3409] and trkH [STM3986])

121. manganese Mn2 transport out via proton antiport periplasm (MN2t3pp)
   H [periplasm] + Mn2 [cytosol] -> H [cytosol] + Mn2 [periplasm]
   Genes: yiiP [STM4061] or ybgR [STM0758]

122. manganese transport in via permease no H (MN2tpp)
   Mn2 [periplasm] -> Mn2 [cytosol]
   Genes: ygiE [STM3190]

123. Nickle Ni2 ABC transporter periplasm (NI2abcpp), EC 3.6.3.24
   ATP [cytosol] + H2O [cytosol] + nickel [cytosol] -> ADP [cytosol] + H [cytosol] + nickel [periplasm] + Phosphate [cytosol]
   Genes: zntA [STM3576]

124. nickel transport via ABC system uptake periplasm (NI2uabcpp), EC 3.6.3.24
   ATP [cytosol] + H2O [cytosol] + nickel [periplasm] -> ADP [cytosol] + H [cytosol] + nickel [cytosol] + Phosphate [cytosol]
   Genes: mgtA [STM4456] or (STM1255 and STM1256 and STM1257 and STM1258 and STM1259)

125. nickle Ni2 transport out via proton antiport periplasm (NI2t3pp)
   H [periplasm] + nickel [cytosol] -> H [cytosol] + nickel [periplasm]
   Genes: yiiP [STM4061] or ybgR [STM0758]

126. nickel 2 transport in via permease no H (NI2tpp)
   nickel [periplasm] -> nickel [cytosol]
   Genes: corA [STM3952] or nxiA [STM2783]

127. nitrite transport in via proton symport reversible periplasm (NO2t2rpp)
   H [periplasm] + Nitrite [periplasm] <-> H [cytosol] + Nitrite [cytosol]
   Genes: narK [STM1765] or nirC [STM3476]

128. nitrate transport in via nitrite antiport periplasm (NO3t7pp)
   Nitrite [cytosol] + Nitrate [periplasm] -> Nitrite [periplasm] + Nitrate [cytosol]
   Genes: narK [STM1765] or narU [STM1576]

129. Zinc Zn2 ABC transporter periplasm (ZN2abcpp), EC 3.6.3.5
   ATP [cytosol] + H2O [cytosol] + Zinc [cytosol] -> ADP [cytosol] + H [cytosol] + Phosphate [cytosol] + Zinc [periplasm]
   Genes: zntA [STM3576]

130. zinc transport in via permease no H (ZN2tpp)
   Zinc [periplasm] -> Zinc [cytosol]
   Genes: ygiE [STM3190]

131. zinc Zn2 transport out via proton antiport periplasm (ZN2t3pp)
   H [periplasm] + Zinc [cytosol] -> H [cytosol] + Zinc [periplasm]
   Genes: ybgR [STM0758] or yiiP [STM4061]

132. zinc Zn2 transport via ABC system periplasm (ZNabcpp), EC 3.6.3.5
   ATP [cytosol] + H2O [cytosol] + Zinc [periplasm] -> ADP [cytosol] + H [cytosol] + Phosphate [cytosol] + Zinc [cytosol]
   Genes: znuA [STM1891] and znuB [STM1893] and STM1892.S [STM1892_DOT_S]

Genes: chaA, yrbG, zntA, ybgR, yiiP, ygiE, yadQ, STM1490, corA, cueO, copA, STM0353, pspE, mntH, fepB, fepC, fepD, fepG, fhuB, fhuC, fhuD, kdpA, kdpB, kdpC, kup, sapD, trkA, trkH, kefB, kefC, mdfA, cysA, cysP, cysU, cysW, modA, modB, modC, sbp, nhaB, nhaA, amtB, narK, nirC, narU, pitA, pstA, pstB, pstC, pstS, znuA, znuB, STM1892.S, cbiM, cbiN, cboQ, cbiO, mgtA, STM1255, STM1256, STM1257, STM1258, STM1259, feoB, sitA, sitB, sitC, sitD, mgtB, nxiA, STM1556, iroE, cirA, fepA, iroN, tonB, exbB, exbD, iroD, fes, iroB, ubiB